output (mishakula-group/BioEMMA_article): FOLATE-SYN-GS1
Organism: an organism or community that the file does not name
21 reactions and 20 genes.

- H2O + GTP => 2 H+ + Formate + 7,8-Dihydroneopterin 3'-triphosphate in the cytosol. GTP 7,8-8,9-dihydrolase (EC 3.5.4.16), encoded by BJKHBEAE_02627.
- H2O + Formamidopyrimidine nucleoside triphosphate <=> H+ + Formate + 2,5-Diaminopyrimidine nucleoside triphosphate in the cytosol. formamidopyrimidine nucleoside triphosphate amidohydrolase (EC 3.5.4.16), encoded by BJKHBEAE_02627.
- 2,5-Diaminopyrimidine nucleoside triphosphate <=> 2,5-Diamino-6-(5'-triphosphoryl-3',4'-trihydroxy-2'-oxopentyl)- amino-4-oxopyrimidine in the cytosol. 2,5-Diaminopyrimidine nucleoside triphosphate mutase (EC 3.5.4.16), encoded by BJKHBEAE_02627.
- 2,5-Diamino-6-(5'-triphosphoryl-3',4'-trihydroxy-2'-oxopentyl)- amino-4-oxopyrimidine => H2O + 7,8-Dihydroneopterin 3'-triphosphate in the cytosol. 2-Amino-4-hydroxy-6-(erythro-1,2,3-trihydroxypropyl) dihydropteridine triphosphate hydrolase (EC 3.5.4.16), encoded by BJKHBEAE_02627.
- 3 H2O + 7,8-Dihydroneopterin 3'-triphosphate => 3 Phosphate + 2 H+ + Dihydroneopterin in the cytosol. 2-Amino-4-hydroxy-6-(erythro-1,2,3-trihydroxypropyl) dihydropteridine triphosphate phosphohydrolase (alkaline optimum) (EC 3.1.3.1), encoded by BJKHBEAE_00222 or BJKHBEAE_00422 or BJKHBEAE_00796 or BJKHBEAE_01741 or BJKHBEAE_01964 or BJKHBEAE_02066 or BJKHBEAE_02450 or BJKHBEAE_03450 or BJKHBEAE_03599.
- Dihydroneopterin => Glycolaldehyde + 6-hydroxymethyl dihydropterin in the cytosol. 2-amino-4-hydroxy-6-(D-erythro-1,2,3-trihydroxypropyl)-7,8-dihydropteridine glycolaldehyde-lyase (EC 4.1.2.25), encoded by BJKHBEAE_01866.
- ABEE + 6-hydroxymethyl dihydropterin => H2O + Dihydropteroate in the cytosol. 2-amino-4-hydroxy-6-hydroxymethyl-7,8-dihydropteridine:4-aminobenzoate 2-amino-4-hydroxydihydropteridine-6-methenyltransferase (EC 2.5.1.15), encoded by BJKHBEAE_01980.
- ATP + L-Glutamate + Dihydropteroate => Phosphate + H+ + ADP + Dihydrofolate in the cytosol. 7,8-dihydropteroate:L-glutamate ligase (ADP-forming) (EC 6.3.2.12), encoded by BJKHBEAE_00989.
- NAD + Tetrahydrofolate <=> H+ + NADH + Dihydrofolate in the cytosol. 5,6,7,8-Tetrahydrofolate:NAD+ oxidoreductase (EC 1.5.1.3), encoded by BJKHBEAE_00371 or BJKHBEAE_00387 or BJKHBEAE_01374 or BJKHBEAE_01542 or BJKHBEAE_02914 or BJKHBEAE_03742 or BJKHBEAE_03879.
- NADP + Tetrahydrofolate <=> H+ + NADPH + Dihydrofolate in the cytosol. 5,6,7,8-Tetrahydrofolate:NADP+ oxidoreductase (EC 1.5.1.3), encoded by BJKHBEAE_00371 or BJKHBEAE_00387 or BJKHBEAE_01374 or BJKHBEAE_01542 or BJKHBEAE_02914 or BJKHBEAE_03742 or BJKHBEAE_03879.
- NAD + Dihydrofolate <=> H+ + NADH + Folate in the cytosol. Dihydrofolate:NAD+ oxidoreductase (EC 1.5.1.3), encoded by BJKHBEAE_00371 or BJKHBEAE_00387 or BJKHBEAE_01374 or BJKHBEAE_01542 or BJKHBEAE_02914 or BJKHBEAE_03742 or BJKHBEAE_03879.
- H+ + NADPH + Folate => NADP + Dihydrofolate in the cytosol. Dihydrofolate:NADP+ oxidoreductase (EC 1.5.1.3), encoded by BJKHBEAE_00371 or BJKHBEAE_00387 or BJKHBEAE_01374 or BJKHBEAE_01542 or BJKHBEAE_02914 or BJKHBEAE_03742 or BJKHBEAE_03879.
- 2 H+ + 2 NADPH + Folate => 2 NADP + Tetrahydrofolate in the cytosol. 5,6,7,8-tetrahydrofolate:NADP+ oxidoreductase (EC 1.5.1.3), encoded by BJKHBEAE_00371 or BJKHBEAE_00387 or BJKHBEAE_01374 or BJKHBEAE_01542 or BJKHBEAE_02914 or BJKHBEAE_03742 or BJKHBEAE_03879.
- 2 H+ + 2 NADH + Folate => 2 NAD + Tetrahydrofolate in the cytosol. 5,6,7,8-Tetrahydrofolate:NAD+ oxidoreductase (EC 1.5.1.3), encoded by BJKHBEAE_00371 or BJKHBEAE_00387 or BJKHBEAE_01374 or BJKHBEAE_01542 or BJKHBEAE_02914 or BJKHBEAE_03742 or BJKHBEAE_03879.
- H2O + GTP => H+ + Formamidopyrimidine nucleoside triphosphate in the cytosol. GTP 8,9-hydrolase (EC 3.5.4.16), encoded by BJKHBEAE_02627.
- H2O + Glycerone-phosphate => Phosphate + Glycerone in the cytosol. Glycerone phosphate phosphohydrolase (alkaline optimum) (EC 3.1.3.1), encoded by BJKHBEAE_00222 or BJKHBEAE_00422 or BJKHBEAE_00796 or BJKHBEAE_01741 or BJKHBEAE_01964 or BJKHBEAE_02066 or BJKHBEAE_02450 or BJKHBEAE_03450 or BJKHBEAE_03599.
- ATP + L-Glutamate + 10-Formyltetrahydrofolate => Phosphate + H+ + ADP + 10-Formyl-THF-L-glutamate in the cytosol. 10-Formyltetrahydrofolate:L-glutamate ligase (ADP-forming) (EC 6.3.2.12), encoded by BJKHBEAE_00989.
- H2O + Thiamine phosphate => Phosphate + Thiamin in the cytosol. thiamin monophosphate phosphohydrolase (EC 3.1.3.1), encoded by BJKHBEAE_00222 or BJKHBEAE_00422 or BJKHBEAE_00796 or BJKHBEAE_01741 or BJKHBEAE_01964 or BJKHBEAE_02066 or BJKHBEAE_02450 or BJKHBEAE_03450 or BJKHBEAE_03599.
- H2O + 4-Nitrophenyl phosphate => Phosphate + PNP in the cytosol. 4-Nitrophenyl phosphate phosphohydrolase (EC 3.1.3.1), encoded by BJKHBEAE_00222 or BJKHBEAE_00422 or BJKHBEAE_00796 or BJKHBEAE_01741 or BJKHBEAE_01964 or BJKHBEAE_02066 or BJKHBEAE_02450 or BJKHBEAE_03450 or BJKHBEAE_03599.
- ABEE + 2-Amino-4-hydroxy-6-hydroxymethyl-7-8-dihydropteridinediphosphate => PPi + H+ + Dihydropteroate in the cytosol. 2-amino-4-hydroxy-6-hydroxymethyl-7,8-dihydropteridine-diphosphate:4-aminobenzoate 2-amino-4-hydroxydihydropteridine-6-methenyltransferase (EC 2.5.1.15), encoded by BJKHBEAE_01980.
- H2O + ethylphosphate => Phosphate + Ethanol in the cytosol. alkaline phosphatase (EC 3.1.3.1), encoded by BJKHBEAE_00222 or BJKHBEAE_00422 or BJKHBEAE_00796 or BJKHBEAE_01741 or BJKHBEAE_01964 or BJKHBEAE_02066 or BJKHBEAE_02450 or BJKHBEAE_03450 or BJKHBEAE_03599.